One subsystem of S1SBMLmodel (Ilchaffurin/Cobrapy_analysis_internship), a genome-scale metabolic model of Homo sapiens: 5 reactions and 6 genes.

- ATP + CoA + Propanoate => AMP + Diphosphate + Propanoyl-CoA in the mitochondrion. ACCOALm ATP + Propanoate + CoA --> AMP + Diphosphate + Propanoyl-CoA (EC 6.2.1.1), encoded by ACSS3.
- ATP + HCO3- + Propanoyl-CoA => H + ADP + Orthophosphate + (S)-Methylmalonyl-CoA in the mitochondrion. PPCOACm ATP + Propanoyl-CoA + HCO3- --> ADP + Orthophosphate + (S)-Methylmalonyl-CoA (EC 6.4.1.3), encoded by PCCA and PCCB.
- (R)-Methylmalonyl-CoA <=> (S)-Methylmalonyl-CoA in the mitochondrion. MMEm (R)-Methylmalonyl-CoA --> (S)-Methylmalonyl-CoA (EC 5.1.99.1), encoded by MCEE.
- NAD + CoA + 2-Methyl-3-oxopropanoate => NADH + CO2 + Propanoyl-CoA in the mitochondrion. MMSAD1m (S)-Methylmalonatesemialdehyde + CoA + NAD+ --> Propanoyl-CoA + CO2 + NADH + H+ (EC 1.2.1.27), encoded by ALDH6A1.
- (R)-Methylmalonyl-CoA <=> Succinyl-CoA in the mitochondrion. MMMm (R)-Methylmalonyl-CoA --> Succinyl-CoA (EC 5.4.99.2), encoded by MMUT.

Subsystem: Propanoate metabolism